SRR9274702.asm1 (Gibbons-Lab/2021_microbiome_course_data): Lipid Metabolism
Organism: an organism or community that the file does not name
7 reactions and 3 genes.
The model file names no subsystems; reactions are grouped by the subsystem or pathway that their identifiers have in BiGG, VMH, KEGG or MetaCyc, so a group may be only a fragment of its pathway.

reaction | equation | compartment | EC | gene rule | PMID
GLCRt1: Transport by Glut-5 Transporter into Extracellular Space | D-Glucarate [extracellular space] ⇌ D-Glucarate [cytosol] | several | - | - | -
GLYCK_1: Glycerate kinase | ATP + (R)-Glycerate → 3-Phospho-D-glycerate + ADP + H+ | cytosol | - | k141_41_95 | -
GPDDA1_1: Glycerophosphodiester phosphodiesterase (Glycerophosphocholine) | Sn-Glycero-3-phosphocholine + H2O → Choline + Glycerol 3-phosphate + H+ | extracellular space | - | k141_9_8 | -
GPDDA2_1: Glycerophosphodiester phosphodiesterase (Glycerophosphoethanolamine) | Glycerophosphoglycerol + H2O → Glycerol 3-phosphate + Glycerol + H+ | extracellular space | - | k141_9_8 | -
GPDDA3_1: Glycerophosphodiester phosphodiesterase (Glycerophosphoserine) | Glycerophosphoserine + H2O → Glycerol 3-phosphate + H+ + L-Serine | extracellular space | - | k141_9_8 | -
GPDDA4_1: Glycerophosphodiester phosphodiesterase (Glycerophosphoglycerol) | Glycerophosphoglycerol [extracellular space] + H2O [cytosol] → Glycerol 3-phosphate [cytosol] + Glycerol [cytosol] + H+ [cytosol] | several | - | k141_9_8 | -
NADDPp_1: NAD diphosphatase, peroxisomal | H2O + NAD+ ⇌ AMP + NMN + 2 H+ | cytosol | - | k141_26_83 | -